Saccharomyces cerevisiae-M-839.6428285154557 (SandraCastilloPriego/CarveFungi): Glycine, serine and threonine metabolism
Organism: Saccharomyces cerevisiae
24 reactions and 24 genes.
The model file names no subsystems; reactions are grouped by the subsystem or pathway that their identifiers have in BiGG, VMH, KEGG or MetaCyc, so a group may be only a fragment of its pathway.

1. 5.10-Methylenetetrahydrofolate:glycine hydroxymethyltransferase (2.1.2.1)
   L-serine zwitterion + (6S)-5,6,7,8-tetrahydrofolate ⇌ glycine zwitterion + H2O + (6R)-5,10-methylenetetrahydrofolate(2-)  (mitochondrion)
   Genes: NP_009822.4

2. glycine:lipoylprotein oxidoreductase (decarboxylating and acceptor-aminomethylating) (1.4.4.2)
   glycine zwitterion + (R)-lipoamide → S-aminomethyldihydrolipoamide + CO2  (mitochondrion)
   Genes: NP_013914.1

3. S-aminomethyldihydrolipoylprotein:(6S)-tetrahydrofolate aminomethyltransferase (ammonia-forming) (2.1.2.10)
   S-aminomethyldihydrolipoamide + (6S)-5,6,7,8-tetrahydrofolate + H+ → (R)-dihydrolipoamide + (6R)-5,10-methylenetetrahydrofolate(2-) + ammonium  (mitochondrion)
   Genes: NP_010302.1

4. succinyl-CoA:glycine C-succinyltransferase (decarboxylating) (2.3.1.37)
   glycine zwitterion + succinyl-CoA → 5-amino-4-oxopentanoate + CO2 + coenzyme A(4-)  (mitochondrion)
   Genes: NP_010518.1

5. ATP:L-aspartate 4-phosphotransferase (2.7.2.4)
   L-aspartate + ATP(4-) → 4-phosphonato-L-aspartic acid(2-) + ADP(3-)  (cytosol)
   Genes: NP_010972.1

6. L-Aspartate-4-semialdehyde:NADP+ oxidoreductase (phosphorylating) (1.2.1.11)
   4-phosphonato-L-aspartic acid(2-) + H+ + NADPH(4-) → L-aspartic acid 4-semialdehyde betaine + NADP(3-) + phosphate  (cytosol)
   Genes: NP_010442.3

7. L-homoserine:NADP+ oxidoreductase (1.1.1.3)
   L-aspartic acid 4-semialdehyde betaine + H+ + NADPH(4-) → L-homoserine zwitterion + NADP(3-)  (cytosol)
   Genes: NP_012673.3

8. ATP:L-homoserine O-phosphotransferase (2.7.1.39)
   ATP(4-) + L-homoserine zwitterion → ADP(3-) + H+ + O-phosphonato-L-homoserine(2-)  (cytosol)
   Genes: NP_011890.1

9. O-phospho-L-homoserine phosphate-lyase (adding water L-threonine-forming) (4.2.3.1)
   H2O + O-phosphonato-L-homoserine(2-) → phosphate + L-threonine zwitterion  (cytosol)
   Genes: NP_009982.1

10. L-threonine ammonia-lyase (4.3.1.17|4.3.1.19)
   L-threonine zwitterion → 2-oxobutanoate + ammonium  (cytosol)
   Genes: NP_001018030.1

11. choline dehydrogenase (1.1.1.1)
   choline + NADP(3-) → betaine aldehyde + H+ + NADPH(4-)  (cytosol)
   Genes: NP_014032.1 or NP_009703.3 or NP_010113.1 or NP_011258.2 or NP_014555.1

12. L-Homoserine:NAD+ oxidoreductase (1.1.1.3)
   L-aspartic acid 4-semialdehyde betaine + H+ + NADH(2-) → L-homoserine zwitterion + NAD(1-)  (cytosol)
   Genes: NP_012673.3

13. choline dehydrogenase (1.1.1.1)
   choline + NAD(1-) → betaine aldehyde + H+ + NADH(2-)  (cytosol)
   Genes: NP_014032.1 or NP_009703.3 or NP_010113.1 or NP_011258.2 or NP_014555.1

14. 3-Phospho-D-glycerate:NAD+ 2-oxidoreductase (1.1.1.95)
   3-phosphonato-D-glycerate(3-) + NAD(1-) → 3-phosphonatooxypyruvate(3-) + H+ + NADH(2-)  (cytosol)
   Genes: NP_011004.3 or NP_012191.1

15. 3-Phosphoserine:2-oxoglutarate aminotransferase (2.6.1.52)
   3-phosphonatooxypyruvate(3-) + L-glutamate → 2-oxoglutarate + O-phosphonato-L-serine  (cytosol)
   Genes: NP_014827.3

16. O-phospho-L-serine phosphohydrolase (3.1.3.3)
   H2O + O-phosphonato-L-serine → phosphate + L-serine zwitterion  (cytosol)
   Genes: NP_011724.1

17. 5.10-Methylenetetrahydrofolate:glycine hydroxymethyltransferase (2.1.2.1)
   L-serine zwitterion + (6S)-5,6,7,8-tetrahydrofolate ⇌ glycine zwitterion + H2O + (6R)-5,10-methylenetetrahydrofolate(2-)  (cytosol)
   Genes: NP_013159.1

18. CDP-diacylglycerol:L-serine 3-phosphatidyltransferase (2.7.8.8)
   CDP-diacylglycerol(2-) + L-serine zwitterion → CMP(2-) + H+ + 3-sn-phosphatidyl-L-serine(1-)  (cytosol)

19. L-serine hydro-lyase [adding 1-C-(indol-3-yl)glycerol 3-phosphate L-tryptophan and glyceraldehyde-3-phosphate-forming] (4.2.1.20)
   (1S,2R)-1-C-(indol-3-yl)glycerol 3-phosphate(2-) + L-serine zwitterion → D-glyceraldehyde 3-phosphate(2-) + H2O + L-tryptophan zwitterion  (cytosol)
   Genes: NP_011489.1

20. L-serine hydro-lyase (adding homocysteine L-cystathionine-forming) (4.2.1.22)
   L-homocysteine zwitterion + L-serine zwitterion → L-cystathionine dizwitterion + H2O  (cytosol)
   Genes: NP_011671.3

21. L-cystathionine cysteine-lyase (deaminating 2-oxobutanoate-forming) (4.4.1.1)
   L-cystathionine dizwitterion + H2O → 2-oxobutanoate + L-cysteine zwitterion + ammonium  (cytosol)
   Genes: NP_009390.1

22. L-serine ammonia-lyase (4.3.1.17|4.3.1.19)
   L-serine zwitterion → ammonium + pyruvate  (cytosol)
   Genes: NP_001018030.1

23. L-serine ammonia-lyase (4.3.1.17|4.3.1.19)
   L-serine zwitterion → ammonium + pyruvate  (mitochondrion)
   Genes: NP_011009.1 or NP_001018030.1

24. L-threonine ammonia-lyase (4.3.1.17|4.3.1.19)
   L-threonine zwitterion → 2-oxobutanoate + ammonium  (mitochondrion)
   Genes: NP_011009.1 or NP_001018030.1

Genes: NP_014032.1, NP_009703.3, NP_010113.1, NP_011258.2, NP_014555.1, NP_012673.3, NP_011004.3, NP_012191.1, NP_010442.3, NP_013914.1, NP_013159.1, NP_009822.4, NP_010302.1, NP_010518.1, NP_014827.3, NP_011890.1, NP_010972.1, NP_011724.1, NP_011489.1, NP_011671.3, NP_009982.1, NP_001018030.1, NP_011009.1, NP_009390.1